One subsystem of SRR9205690.asm1 (Gibbons-Lab/2021_microbiome_course_data), a genome-scale metabolic model of an organism or community that the file does not name: 4 reactions and 4 genes.
The model file names no subsystems; reactions are grouped by the subsystem or pathway that their identifiers have in BiGG, VMH, KEGG or MetaCyc, so a group may be only a fragment of its pathway.

- 2 H+ [cytosol] + Menaquinol 8 [cytosol] + 0.5 O2 [cytosol] => H2O [cytosol] + 2 H+ [extracellular space] + Menaquinone 8 [cytosol]. CYTBD2, encoded by k141_35_145 and k141_53_70. MetaNetX MNXR97032.
- Ethanolamine + Reduced FMN + O2 => Acetaldehyde + FMN C17H19N4O9P + Nitrite + 6 H+ in the cytosol. Nitronate Monooxygenase, encoded by k141_28_20.
- Carboxymycobactin T (R=8 carbon, final carbon is carboxyl group) [cytosol] + Iron (Fe3+) [extracellular space] => Iron(III) chelated carboxymycobactin T (R=8 carbon, final carbon is carboxyl group) [cytosol]. CMCBTFL, encoded by k141_17_35. MetaNetX MNXR96798.
- Iron(III) chelated carboxymycobactin T (R=8 carbon, final carbon is carboxyl group) => Carboxymycobactin T (R=8 carbon, final carbon is carboxyl group) + Iron (Fe3+) + H+ in the cytosol. CMCBTFU, encoded by k141_17_35. MetaNetX MNXR96799.

Genes: k141_17_35, k141_35_145, k141_53_70, k141_28_20

Subsystem: Redox Metabolism